NAD metabolism in Campylobacter jejuni subsp jejuni LMG 9081
Subsystem of AGORA2 Campylobacter jejuni subsp jejuni LMG 9081, a genome-scale metabolic model of Campylobacter jejuni subsp jejuni LMG 9081, version 2.01. It holds 10 reactions and 10 genes.

1. NAD Kinase, EC 2.7.1.23
   ATP + NAD+ -> ADP + H+ + NADP+  (cytosol)
   Genes: CJE139_RS07780

2. NAD kinase (dTTP), EC 2.7.1.23
   dTTP + NAD+ -> dTDP + H+ + NADP+  (cytosol)
   Genes: CJE139_RS07780

3. nicotinamide-nucleotide adenylyltransferase, EC 2.7.7.1, 2.7.7.18
   ATP + H+ + NMN -> NAD+ + Diphosphate  (cytosol)
   Genes: CJE139_RS02275

4. NMN phosphatase, EC 3.1.3.2
   ADP + H+ + NMN -> ATP + N-Ribosylnicotinamide  (cytosol)
   Genes: CJE139_RS07960

5. nicotinamidase, EC 3.5.1.19
   H2O + Nicotinamide -> Nicotinate + Ammonium  (cytosol)
   Genes: CJE139_RS01775

6. NAPRTase, EC 2.4.2.11
   H+ + Nicotinate + 5-Phospho-alpha-D-ribose 1-diphosphate -> Nicotinate D-ribonucleotide + Diphosphate  (cytosol)
   Genes: CJE139_RS07500 or WP_004307610.1 or WP_002852389.1

7. Nicotinate-Nucleotide Adenylyltransferase, EC 2.7.7.1, 2.7.7.18
   ATP + H+ + Nicotinate D-ribonucleotide -> Deamino-NAD+ + Diphosphate  (cytosol)
   Genes: 889248.3.1200_4.peg

8. NAD synthase (nh3), EC 6.3.1.5, 6.3.5.1
   ATP + Deamino-NAD+ + Ammonium -> AMP + H+ + NAD+ + Diphosphate  (cytosol)
   Genes: 889248.3.933.peg

9. NAD Synthase (Glutamine-Hydrolysing), EC 6.3.5.1
   ATP + Deamino-NAD+ + L-glutamine + H2O -> AMP + L-glutamate + H+ + NAD+ + Diphosphate  (cytosol)
   Genes: WP_002884541.1

10. Nicotinate-nucleotide dimethylbenzimidazole phosphoribosyltransferase, EC 2.4.2.21
   5,6-Dimethylbenzimidazole + Nicotinate D-ribonucleotide -> N1-(5-Phospho-alpha-D-ribosyl)-5,6-dimethylbenzimidazole + H+ + Nicotinate  (cytosol)

Genes: CJE139_RS07780, 889248.3.933.peg, WP_002884541.1, CJE139_RS07500, WP_004307610.1, WP_002852389.1, CJE139_RS02275, CJE139_RS07960, CJE139_RS01775, 889248.3.1200_4.peg